C_aerofaciens (behzadk/ParaGEM): Transport, extracellular
Organism: an organism or community that the file does not name
31 reactions and 11 genes.
The model file names no subsystems; reactions are grouped by the subsystem or pathway that their identifiers have in BiGG, VMH, KEGG or MetaCyc, so a group may be only a fragment of its pathway.

reaction | equation | compartment | EC | gene rule | PMID
ACALDt: Acetaldehyde reversible transport | Acetaldehyde [extracellular space] ⇌ Acetaldehyde [cytosol] | several | - | none (spontaneous) | -
ACMANApts: N-acetyl-D-mannosamine transport via PTS | Phosphoenolpyruvate [cytosol] + N-Acetyl-D-mannosamine [extracellular space] → N-Acetyl-D-mannosamine 6-phosphate [cytosol] + Pyruvate [cytosol] | several | - | - | -
ACt2r: Acetate reversible transport via proton symport | Acetate [extracellular space] + H+ [extracellular space] ⇌ Acetate [cytosol] + H+ [cytosol] | several | - | - | -
ARAB_Dt: D arabinose reversible transport | D Arabinose [extracellular space] ⇌ D Arabinose [cytosol] | several | - | - | -
ARGt5r: ARGtiDF | L-Arginine [extracellular space] ⇌ L-Arginine [cytosol] | several | - | EBA39641_1 | - Closed in the default model.
BZt: Benzoate transport (diffusion) | Benzoate [extracellular space] ⇌ Benzoate [cytosol] | several | - | none (spontaneous) | -
CHLt2: Choline transport via proton symport | Choline [extracellular space] + H+ [extracellular space] ⇌ Choline [cytosol] + H+ [cytosol] | several | - | - | -
CO2t: CO2 transporter via diffusion | CO2 [extracellular space] ⇌ CO2 [cytosol] | several | - | none (spontaneous) | -
D_LACt2: D lactate transport via proton symport | H+ [extracellular space] + D-Lactate [extracellular space] ⇌ H+ [cytosol] + D-Lactate [cytosol] | several | - | EBA39244_1 | -
ETOHt: Ethanol reversible transport | Ethanol [extracellular space] ⇌ Ethanol [cytosol] | several | - | - | -
FORt: Formate transport via diffusion | Formate [extracellular space] ⇌ Formate [cytosol] | several | - | EBA40519_1 | -
GLYALDt: Glyceraldehyde facilitated diffusion | D-Glyceraldehyde [extracellular space] ⇌ D-Glyceraldehyde [cytosol] | several | - | EBA40313_1 | -
GLYCLTt2r: Glycolate transport via proton symport, reversible | Glycolate [extracellular space] + H+ [extracellular space] ⇌ Glycolate [cytosol] + H+ [cytosol] | several | - | - | -
GLYCt: Glycerol transport via channel | Glycerol [cytosol] ⇌ Glycerol [extracellular space] | several | - | EBA40313_1 | -
GUAt2r: Guanine reversible transport via proton symport | Guanine [extracellular space] + H+ [extracellular space] → Guanine [cytosol] + H+ [cytosol] | several | - | EBA40053_1 | -
H2Ot: H2O transport via diffusion | H2O [extracellular space] ⇌ H2O [cytosol] | several | - | none (spontaneous) | -
H2St | Hydrogen sulfide [extracellular space] ⇌ Hydrogen sulfide [cytosol] | several | - | none (spontaneous) | -
HXANt2r: Hypoxanthine reversible transport via proton symport | H+ [extracellular space] + Hypoxanthine [extracellular space] → H+ [cytosol] + Hypoxanthine [cytosol] | several | - | EBA40053_1 | -
IDONt2r: L-idonate transport via proton symport, reversible | H+ [extracellular space] + L-Idonate [extracellular space] ⇌ H+ [cytosol] + L-Idonate [cytosol] | several | 3.6.3 | - | -
Kt2r: Potassium reversible transport  via proton symport | H+ [extracellular space] + Potassium [extracellular space] → H+ [cytosol] + Potassium [cytosol] | several | - | EBA40050_1 | -
LYSt5r: LYStiDF | L-Lysine [extracellular space] ⇌ L-Lysine [cytosol] | several | - | EBA39641_1 | -
MALTTTRabc: Maltotetraose transport via ABC system | ATP [cytosol] + H2O [cytosol] + Maltotetraose [extracellular space] → ADP [cytosol] + H+ [cytosol] + Maltotetraose [cytosol] + Phosphate [cytosol] | several | 3.6.3 | - | -
NACt: Nicotinic acid transport | Nicotinate [extracellular space] → Nicotinate [cytosol] | several | - | - | -
NAt3_1: Sodium proton antiporter  HNA is 11 | Sodium [cytosol] + H+ [extracellular space] → H+ [cytosol] + Sodium [extracellular space] | several | - | EBA38926_1 or EBA39994_1 | -
NH4t: Ammonia reversible transport | Ammonium [extracellular space] ⇌ Ammonium [cytosol] | several | - | EBA39807_1 (can also be spontaneous) | -
PIt2r: Phosphate reversible transport via symport | H+ [extracellular space] + Phosphate [extracellular space] ⇌ H+ [cytosol] + Phosphate [cytosol] | several | - | EBA40644_1 | -
PTRCt2: Putrescine transport in via proton symport, reversible | H+ [extracellular space] + Putrescine [extracellular space] → H+ [cytosol] + Putrescine [cytosol] | several | - | EBA39758_1 | -
PTRCORNt7: Putrescine/ornithine antiporter | Ornithine [cytosol] + Putrescine [extracellular space] ⇌ Putrescine [cytosol] + Ornithine [extracellular space] | several | - | EBA39758_1 | -
ORNt: Ornithine transport via diffusion | Ornithine [extracellular space] ⇌ Ornithine [cytosol] | several | - | EBA39641_1 | -
UREAt: Urea transport via facilitate diffusion | Urea [extracellular space] ⇌ Urea [cytosol] | several | - | EBA40313_1 | -
SUCCt2r: Succinate transport via proton symport | H+ [extracellular space] + Succinate [extracellular space] ⇌ H+ [cytosol] + Succinate [cytosol] | several | - | - | -

Genes: EBA39641_1, EBA39244_1, EBA40519_1, EBA40313_1, EBA40053_1, EBA40050_1, EBA38926_1, EBA39994_1, EBA39807_1, EBA40644_1, EBA39758_1